Reactions with no subsystem in an organism or community that the file does not name (part 5 of 7)
Subsystem of Model Exported from COBRA Toolbox (pwendering/COMMIT), a genome-scale metabolic model of an organism or community that the file does not name. It holds 1622 reactions and 661 genes.

reaction | equation | compartment | EC | gene rule | PMID
MNXR104071_c | ATP + Flavodoxin (reduced) - obsolete → H2O + DATP + Flavodoxin (oxidized) - obsolete | cytosol | - | Soil773|Soil773.peg.2065 | -
MNXR95454_c | DATP + DAMP ⇌ 2 DADP | cytosol | - | Soil773|Soil773.peg.3309 | -
MNXR100145_c | H+ + GMP + DATP ⇌ GDP + DADP | cytosol | - | Soil773|Soil773.peg.546 | -
MNXR101940_c | ATP + DADP → DATP + ADP | cytosol | - | Soil773|Soil773.peg.1249 | -
MNXR97174_c | H+ + H2O + DATP → DITP + Ammonium | cytosol | - | none (spontaneous) | -
MNXR102050_c | DITP + H2O → H+ + Diphosphate + DIMP | cytosol | - | Soil773|Soil773.peg.550 | -
MNXR102031_c | DIMP + H2O → Phosphate + Deoxyinosine | cytosol | - | Soil773|Soil773.peg.2847 | -
MNXR97173_c | H2O + DATP → H+ + Diphosphate + DAMP | cytosol | - | Soil773|Soil773.peg.1681 | -
MNXR102036_c | H2O + DAMP → Deoxyadenosine + Phosphate | cytosol | - | Soil773|Soil773.peg.2847 | -
MNXR97079_c | ATP + Deoxyadenosine → H+ + DAMP + ADP | cytosol | - | - | -
MNXR96117_c | ATP + DAMP → DADP + ADP | cytosol | - | Soil773|Soil773.peg.3309 | -
MNXR97145_c | H+ + DADP + Phosphoenolpyruvate → Pyruvate + DATP | cytosol | - | Soil773|Soil773.peg.2683 | -
MNXR104074_c | GTP + Flavodoxin (reduced) - obsolete → H2O + DGTP + Flavodoxin (oxidized) - obsolete | cytosol | - | Soil773|Soil773.peg.2065 | -
MNXR95458_c | Adenosine + DGTP → H+ + AMP + DGDP | cytosol | - | Soil773|Soil773.peg.2135 | -
MNXR97320_c | ATP + DGMP ⇌ DGDP + ADP | cytosol | - | Soil773|Soil773.peg.1425 or Soil773|Soil773.peg.546 | -
MNXR96118_c | ATP + DGDP → DGTP + ADP | cytosol | - | Soil773|Soil773.peg.1249 or Soil773|Soil773.peg.3309 | -
MNXR102049_c | H2O + DGTP → H+ + Diphosphate + DGMP | cytosol | - | Soil773|Soil773.peg.1681 | -
MNXR102038_c | H2O + DGMP → Deoxyguanosine + Phosphate | cytosol | - | Soil773|Soil773.peg.2847 | -
MNXR97323_c | ATP + Deoxyguanosine → H+ + DGMP + ADP | cytosol | - | - | -
MNXR95613_c | H+ + DGDP + Phosphoenolpyruvate → Pyruvate + DGTP | cytosol | - | Soil773|Soil773.peg.2683 | -
MNXR104080_c | UTP + Flavodoxin (reduced) - obsolete → H2O + DUTP + Flavodoxin (oxidized) - obsolete | cytosol | - | Soil773|Soil773.peg.2065 | -
MNXR114173_c | 2-C-methyl-D-erythritol 2,4-cyclodiphosphate + 2 Flavodoxin (reduced) - obsolete → H+ + H2O + 1-hydroxy-2-methyl-2-(E)-butenyl 4-diphosphate + 2 Flavodoxin (oxidized) - obsolete | cytosol | - | Soil773|Soil773.peg.3905 | -
MNXR97525_c | H+ + NADPH + 1-hydroxy-2-methyl-2-(E)-butenyl 4-diphosphate → Dimethylallyl diphosphate + H2O + NADP+ | cytosol | - | Soil773|Soil773.peg.957 | -
MNXR100810_c | H+ + NADPH + 1-hydroxy-2-methyl-2-(E)-butenyl 4-diphosphate → H2O + NADP+ + Isopentenyl diphosphate | cytosol | - | Soil773|Soil773.peg.957 | -
MNXR109713_c | all trans Heptaprenyl diphosphate + Isopentenyl diphosphate → H+ + Diphosphate + All-trans-Octaprenyl diphosphate | cytosol | - | Soil773|Soil773.peg.1927 | -
MNXR100621_c | all trans Hexaprenyl diphosphate + Isopentenyl diphosphate → H+ + Diphosphate + all trans Heptaprenyl diphosphate | cytosol | - | Soil773|Soil773.peg.1927 | -
MNXR100137_c | Geranylgeranyl diphosphate + Isopentenyl diphosphate → H+ + Diphosphate + pendp | cytosol | - | Soil773|Soil773.peg.1927 | -
MNXR103150_c | pendp + Isopentenyl diphosphate → H+ + all trans Hexaprenyl diphosphate + Diphosphate | cytosol | - | Soil773|Soil773.peg.1927 | -
MNXR110252_c | Farnesyl diphosphate + 8 Isopentenyl diphosphate → 8 Diphosphate + Bactoprenyl diphosphate | cytosol | - | Soil773|Soil773.peg.2947 | -
MNXR134586_c | H2O + Bactoprenyl diphosphate → 2 H+ + Undecaprenyl phosphate + Phosphate | cytosol | - | Soil773|Soil773.peg.2613 | -
MNXR109723_c | H2O + Bactoprenyl diphosphate → H+ + di-trans,octa-cis-undecaprenyl phosphate + Phosphate | cytosol | - | Soil773|Soil773.peg.2613 | -
MNXR99650_c | Farnesyl diphosphate + Isopentenyl diphosphate → Diphosphate + Geranylgeranyl diphosphate | cytosol | - | Soil773|Soil773.peg.2965 or Soil773|Soil773.peg.1927 | -
MNXR112684_c | Farnesyl diphosphate + 4 Isopentenyl diphosphate → 4 Diphosphate + all trans Heptaprenyl diphosphate | cytosol | - | Soil773|Soil773.peg.1927 | -
MNXR104078_c | 2 H+ + 2 Flavodoxin reduced + CTP → 2 Flavodoxin semi oxidized + H2O + DCTP | cytosol | - | Soil773|Soil773.peg.2065 | -
MNXR99599_c | 2 Flavodoxin semi oxidized + NADPH → H+ + NADP+ + 2 Flavodoxin reduced | cytosol | - | Soil773|Soil773.peg.2065 | -
MNXR104072_c | 2 H+ + ATP + 2 Flavodoxin reduced → 2 Flavodoxin semi oxidized + H2O + DATP | cytosol | - | Soil773|Soil773.peg.2065 | -
MNXR104075_c | 2 H+ + GTP + 2 Flavodoxin reduced → 2 Flavodoxin semi oxidized + H2O + DGTP | cytosol | - | Soil773|Soil773.peg.2065 | -
MNXR104081_c | 2 H+ + UTP + 2 Flavodoxin reduced → 2 Flavodoxin semi oxidized + H2O + DUTP | cytosol | - | Soil773|Soil773.peg.2065 | -
MNXR96944_c | UTP + Ammonium + ATP ⇌ 2 H+ + CTP + ADP + Phosphate | cytosol | - | Soil773|Soil773.peg.2838 | -
MNXR100107_c | L-Glutamine + 2 β-D-fructofuranose 6-phosphate ⇌ D-Glucosamine 6-phosphate + 2 L-Glutamate | cytosol | - | Soil773|Soil773.peg.2437 or Soil773|Soil773.peg.2699 | -
MNXR100086_c | H2O + NADP+ + 2 L-Glutamate ⇌ H+ + 2 Ammonium + 2-Oxoglutarate + NADPH | cytosol | - | Soil773|Soil773.peg.3414 or Soil773|Soil773.peg.3415 | -
MNXR103186_c | L-Proline + 2-Oxoglutarate + O2 → CO2 + Succinate + trans 4 Hydroxy L proline | cytosol | - | Soil773|Soil773.peg.3319 | -
MNXR104634_c | L-selenocysteine + O-Succinyl-L-homoserine ⇌ Succinate + L-selenocystathionine | cytosol | - | Soil773|Soil773.peg.2706 or Soil773|Soil773.peg.2760 | -
MNXR104317_c | seleno-L-homocysteine + L-Serine ⇌ H2O + L-selenocystathionine | cytosol | - | Soil773|Soil773.peg.2698 | -
MNXR108081_c | trans 4 Hydroxy L proline ⇌ cis 4 Hydroxy D proline | cytosol | - | Soil773|Soil773.peg.1465 | -
MNXR108742_c | cis 4 Hydroxy D proline + O2 → H+ + 1 Pyrroline 4 hydroxy 2 carboxylate + Hydrogen peroxide | cytosol | - | Soil773|Soil773.peg.1466 | -
MNXR108080_c | FAD + trans 4 Hydroxy L proline ⇌ 3 Hydroxy L 1 pyrroline 5 carboxylate + FADH2 | cytosol | - | Soil773|Soil773.peg.2252 | -
MNXR123789_c | 2 H+ + 3 Hydroxy L 1 pyrroline 5 carboxylate + NAD(P)H → trans 4 Hydroxy L proline + NAD(P)+ | cytosol | - | Soil773|Soil773.peg.1705 | -
MNXR140073_c | D-glucopyranose + NAD(P)+ ⇌ H+ + D-glucono-1,5-lactone + NAD(P)H | cytosol | - | Soil773|Soil773.peg.2476 | -
MNXR115966_c | H+ + L-Aspartate 4-semialdehyde + NAD(P)H → L-Homoserine + NAD(P)+ | cytosol | - | Soil773|Soil773.peg.2441 or Soil773|Soil773.peg.2761 | -
MNXR121649_c | Hydroxymethylglutathione + NAD(P)+ → H+ + S-Formylglutathione + NAD(P)H | cytosol | - | Soil773|Soil773.peg.75 or Soil773|Soil773.peg.3075 | -
MNXR115935_c | H+ + Dihydroxyacetone phosphate + NAD(P)H → Glycerol 3-phosphate + NAD(P)+ | cytosol | - | Soil773|Soil773.peg.2286 | -
MNXR114957_c | H2O + L 2 Aminoadipate 6 semialdehyde C6H11NO3 + NAD(P)+ → 2 H+ + L 2 Aminoadipate C6H10NO4 + NAD(P)H | cytosol | - | Soil773|Soil773.peg.858 | -
MNXR114951_c | H+ + CDP-4-dehydro-6-deoxy-D-glucose + NAD(P)H → H2O + CDP-4-dehydro-3,6-dideoxy-alpha-D-glucose + NAD(P)+ | cytosol | - | Soil773|Soil773.peg.3380 | -
MNXR118956_c | 2 D-Glucose 6-phosphate + NAD(P)+ ⇌ H+ + 6-phospho-D-glucono-1,5-lactone + NAD(P)H | cytosol | - | Soil773|Soil773.peg.3185 | -
MNXR124078_c | H+ + 2-Hydroxy-3-oxopropanoate + NAD(P)H → (R)-Glycerate + NAD(P)+ | cytosol | - | Soil773|Soil773.peg.2583 | -
MNXR117346_c | H+ + 2,5-didehydro-D-gluconate + NAD(P)H ⇌ 2-keto-L-gulonate + NAD(P)+ | cytosol | - | Soil773|Soil773.peg.3903 | -
MNXR140138_c | 2 H+ + (S)-1-pyrroline-5-carboxylate + NAD(P)H → L-Proline + NAD(P)+ | cytosol | - | Soil773|Soil773.peg.1705 | -
MNXR103187_c | L-Proline + FAD ⇌ 1-Pyrroline-5-carboxylate + FADH2 | cytosol | - | Soil773|Soil773.peg.2252 | -
MNXR102302_c | 2 H+ + 1-Pyrroline-5-carboxylate + NADPH → L-Proline + NADP+ | cytosol | - | Soil773|Soil773.peg.1705 | -
MNXR102303_c | L-Proline + NAD+ ⇌ 2 H+ + NADH + 1-Pyrroline-5-carboxylate | cytosol | - | Soil773|Soil773.peg.1705 | -
MNXR140949_c | L-Proline + Ubiquinone → H+ + 2 Ubiquinol + (S)-1-pyrroline-5-carboxylate | cytosol | - | Soil773|Soil773.peg.2252 | -
MNXR138985_c | 2 H2O + NAD+ + (S)-1-pyrroline-5-carboxylate → H+ + NADH + 2 L-Glutamate | cytosol | - | Soil773|Soil773.peg.2252 | -
MNXR126234_c | 2-Oxoglutarate + L-Phenylalanine ⇌ 3-phenyl-2-oxopropanoate + 2 L-Glutamate | cytosol | - | Soil773|Soil773.peg.2002 or Soil773|Soil773.peg.2323 or Soil773|Soil773.peg.2447 | -
MNXR126086_c | H+ + Prephenate ⇌ CO2 + 3-phenyl-2-oxopropanoate + H2O | cytosol | - | Soil773|Soil773.peg.1350 | -
MNXR107118_c | 2-Oxoglutarate + taurine ⇌ sulfoacetaldehyde + 2 L-Glutamate | cytosol | - | Soil773|Soil773.peg.3302 or Soil773|Soil773.peg.1686 or Soil773|Soil773.peg.624 or Soil773|Soil773.peg.1537 | -
MNXR138986_c | 2 H2O + NADP+ + (S)-1-pyrroline-5-carboxylate ⇌ H+ + NADPH + 2 L-Glutamate | cytosol | - | Soil773|Soil773.peg.2252 | -
MNXR96990_c | 2-Oxoglutarate + L-Cysteine ⇌ 3-mercaptopyruvate + 2 L-Glutamate | cytosol | - | Soil773|Soil773.peg.3111 or Soil773|Soil773.peg.2323 | -
MNXR109292_c | 2-Oxoglutarate + erythro-4-hydroxy-L-glutamate ⇌ 2 L-Glutamate + (4R)-4-hydroxy-2-oxoglutarate | cytosol | - | Soil773|Soil773.peg.3111 or Soil773|Soil773.peg.2323 | -
R12214_c | 2-Oxoglutarate + Cadaverine ⇌ 5-aminopentanal + 2 L-Glutamate | cytosol | - | Soil773|Soil773.peg.3302 or Soil773|Soil773.peg.1686 | -
R12215_c | H2O + 5-aminopentanal + NAD+ ⇌ H+ + NADH + 5-Aminopentanoate | cytosol | - | Soil773|Soil773.peg.936 | -
MNXR110502_c | L-Proline + Peptidyl-carrier protein + ATP ⇌ Diphosphate + AMP + L-Prolyl-[pcp] | cytosol | - | Soil773|Soil773.peg.3876 | -
R12057_c | Peptidyl-carrier protein + (L-Prolyl)adenylate ⇌ AMP + L-Prolyl-[pcp] | cytosol | - | Soil773|Soil773.peg.3876 | -
R12056_c | L-Proline + ATP ⇌ Diphosphate + (L-Prolyl)adenylate | cytosol | - | Soil773|Soil773.peg.3876 | -
MNXR115703_c | 2 H+ + anthraniloyl-CoA + O2 + 2 NAD(P)H → 2-amino-5-oxocyclohex-1-enecarboxyl-CoA + H2O + 2 NAD(P)+ | cytosol | - | Soil773|Soil773.peg.165 | -
MNXR108578_c | 2 H+ + 2 NADH + anthraniloyl-CoA + O2 ⇌ 2-amino-5-oxocyclohex-1-enecarboxyl-CoA + H2O + 2 NAD+ | cytosol | - | Soil773|Soil773.peg.165 | -
MNXR108579_c | 2 H+ + anthraniloyl-CoA + O2 + 2 NADPH ⇌ 2-amino-5-oxocyclohex-1-enecarboxyl-CoA + H2O + 2 NADP+ | cytosol | - | Soil773|Soil773.peg.165 | -
MNXR114918_c | 3 H+ + 2 3 Hydroxyanthranilate + O2 + NAD(P)H → CO2 + 2 Ammonium + Catechol + NAD(P)+ | cytosol | - | Soil773|Soil773.peg.3380 | -
MNXR96458_c | Catechol + O2 → 2 H+ + Cis,cis-Muconate | cytosol | - | - | -
MNXR101764_c | H+ + Cis,cis-Muconate ⇌ Mucolactone | cytosol | - | Soil773|Soil773.peg.52 | -
MNXR101766_c | Mucolactone ⇌ 5-Oxo-4,5-dihydrofuran-2-acetate | cytosol | - | - | -
MNXR102247_c | H2O + 5-Oxo-4,5-dihydrofuran-2-acetate → H+ + 3-Oxoadipate | cytosol | - | Soil773|Soil773.peg.3150 | -
MNXR113428_c | H+ + NADH + phenol + O2 ⇌ Catechol + H2O + NAD+ | cytosol | - | Soil773|Soil773.peg.3380 | -
MNXR106707_c | H+ + NADH + 2 3 Hydroxyanthranilate + O2 ⇌ CO2 + 2 Ammonium + Catechol + NAD+ | cytosol | - | Soil773|Soil773.peg.3380 | -
MNXR114898_c | H+ + 2-dehydro-6-phospho-D-gluconate + NAD(P)H → 6-Phospho-D-gluconate + NAD(P)+ | cytosol | - | Soil773|Soil773.peg.3507 | -
MNXR123213_c | H2O + 6-Phospho-D-gluconate → D-Gluconate + Phosphate | cytosol | - | Soil773|Soil773.peg.3372 | -
MNXR113581_c | 6-Phospho-D-gluconate + NAD+ → NADH + CO2 + D-Ribulose 5-phosphate | cytosol | - | Soil773|Soil773.peg.2296 | -
MNXR104083_c | D-Ribulose 5-phosphate ⇌ D-Xylulose 5-phosphate | cytosol | - | Soil773|Soil773.peg.29 | -
MNXR104868_c | Alpha-D-Ribose 5-phosphate + D-Xylulose 5-phosphate ⇌ Sedoheptulose 7-phosphate + Glyceraldehyde 3-phosphate | cytosol | - | Soil773|Soil773.peg.2690 | -
MNXR107105_c | Sedoheptulose 7-phosphate + Glyceraldehyde 3-phosphate ⇌ D-Xylulose 5-phosphate + ribose 5 phosphate | cytosol | - | Soil773|Soil773.peg.2690 | -
MNXR106425_c | AMP + H2O ⇌ Adenine + ribose 5 phosphate | cytosol | - | Soil773|Soil773.peg.2178 | -
MNXR106809_c | ribose 5 phosphate ⇌ D-Ribulose 5-phosphate | cytosol | - | Soil773|Soil773.peg.564 | -
MNXR104084_c | Alpha-D-Ribose 5-phosphate ⇌ D-Ribulose 5-phosphate | cytosol | - | Soil773|Soil773.peg.564 | -
MNXR123390_c | H+ + NADH + D-Ribulose 5-phosphate → H2O + 1-deoxy-D-xylulose 5-phosphate + NAD+ | cytosol | - | Soil773|Soil773.peg.72 or Soil773|Soil773.peg.3326 or Soil773|Soil773.peg.3476 or Soil773|Soil773.peg.3477 or Soil773|Soil773.peg.3796 | -
MNXR102439_c | 1-deoxy-D-xylulose 5-phosphate + O-Phospho-4-hydroxy-L-threonine + NAD+ → H+ + NADH + CO2 + 2 H2O + Pyridoxine 5'-phosphate + Phosphate | cytosol | - | Soil773|Soil773.peg.2515 or (Soil773|Soil773.peg.1940 and Soil773|Soil773.peg.2515) | -
MNXR102438_c | O2 + Pyridoxine 5'-phosphate → Pyridoxal 5'-phosphate + Hydrogen peroxide | cytosol | - | Soil773|Soil773.peg.1709 | -
MNXR109875_c | 3 Amino 2 oxopropyl phosphate + 1-deoxy-D-xylulose 5-phosphate → H+ + 2 H2O + Pyridoxine 5'-phosphate + Phosphate | cytosol | - | Soil773|Soil773.peg.2515 | -
MNXR106804_c | D-Ribose + ATP ⇌ H+ + ADP + ribose 5 phosphate | cytosol | - | Soil773|Soil773.peg.2529 | -
MNXR106802_c | ATP + ribose 5 phosphate ⇌ H+ + AMP + 5-Phospho-alpha-D-ribose 1-diphosphate | cytosol | - | Soil773|Soil773.peg.484 | -
MNXR95482_c | Adenine + 5-Phospho-alpha-D-ribose 1-diphosphate → Diphosphate + AMP | cytosol | - | Soil773|Soil773.peg.2799 | -
MNXR96132_c | ATP + 5-Phospho-alpha-D-ribose 1-diphosphate → Diphosphate + 1-(5-Phosphoribosyl)-ATP | cytosol | - | Soil773|Soil773.peg.2809 | -
MNXR103155_c | 1-(5-Phosphoribosyl)-ATP + H2O → H+ + Diphosphate + 1-(5-Phosphoribosyl)-AMP | cytosol | - | Soil773|Soil773.peg.2816 | -
MNXR103154_c | 1-(5-Phosphoribosyl)-AMP + H2O → 1-(5-Phosphoribosyl)-5-[(5-phosphoribosylamino)methylideneamino]imidazole-4-carboxamide | cytosol | - | Soil773|Soil773.peg.2816 | -
MNXR103169_c | 1-(5-Phosphoribosyl)-5-[(5-phosphoribosylamino)methylideneamino]imidazole-4-carboxamide → 5-[(5-phospho-1-deoxyribulos-1-ylamino)methylideneamino]-1-(5-phosphoribosyl)imidazole-4-carboxamide | cytosol | - | Soil773|Soil773.peg.2814 | -
MNXR100811_c | 5-[(5-phospho-1-deoxyribulos-1-ylamino)methylideneamino]-1-(5-phosphoribosyl)imidazole-4-carboxamide + L-Glutamine → H+ + D-erythro-1-(Imidazol-4-yl)glycerol 3-phosphate + 5-Amino-1-(5-Phospho-D-ribosyl)imidazole-4-carboxamide + L-Glutamate | cytosol | - | Soil773|Soil773.peg.2813 and Soil773|Soil773.peg.2815 | -
MNXR100813_c | D-erythro-1-(Imidazol-4-yl)glycerol 3-phosphate → 3-(Imidazol-4-yl)-2-oxopropyl phosphate + H2O | cytosol | - | Soil773|Soil773.peg.2812 | -
MNXR100287_c | H2O + L-Glutamine + 5-Phospho-alpha-D-ribose 1-diphosphate → Diphosphate + L-Glutamate + 5-Phospho-beta-D-ribosylamine | cytosol | - | Soil773|Soil773.peg.604 | -
MNXR100409_c | Guanine + 5-Phospho-alpha-D-ribose 1-diphosphate → Diphosphate + GMP | cytosol | - | Soil773|Soil773.peg.2799 or Soil773|Soil773.peg.2905 | -
MNXR100144_c | GMP + ATP ⇌ GDP + ADP | cytosol | - | Soil773|Soil773.peg.1425 or Soil773|Soil773.peg.546 | -
MNXR100381_c | GMP + H2O → Guanosine + Phosphate | cytosol | - | Soil773|Soil773.peg.2847 | -
MNXR100392_c | H2O + Guanosine → D-Ribose + Guanine | cytosol | - | - | -
MNXR103431_c | D-Ribose + ATP → H+ + Alpha-D-Ribose 5-phosphate + ADP | cytosol | - | Soil773|Soil773.peg.2529 or Soil773|Soil773.peg.3091 | -
MNXR103215_c | Alpha-D-Ribose 5-phosphate + ATP ⇌ H+ + AMP + 5-Phospho-alpha-D-ribose 1-diphosphate | cytosol | - | Soil773|Soil773.peg.484 | -
MNXR100752_c | Hypoxanthine + 5-Phospho-alpha-D-ribose 1-diphosphate → Diphosphate + IMP | cytosol | - | Soil773|Soil773.peg.2905 | -
MNXR95495_c | IMP + L-Aspartate + GTP → 2 H+ + GDP + N6-(1,2-Dicarboxyethyl)-AMP + Phosphate | cytosol | - | Soil773|Soil773.peg.1043 | -
MNXR138530_c | IMP + H2O + NAD+ → H+ + NADH + Xanthosine 5'-phosphate | cytosol | - | Soil773|Soil773.peg.1239 or Soil773|Soil773.peg.2732 | -
MNXR138485_c | Ammonium + ATP + Xanthosine 5'-phosphate → 2 H+ + Diphosphate + GMP + AMP | cytosol | - | Soil773|Soil773.peg.2500 | -
MNXR100382_c | 2 H+ + GMP + NADPH → IMP + 2 Ammonium + NADP+ | cytosol | - | Soil773|Soil773.peg.1239 | -
MNXR102030_c | IMP + H2O → Inosine + Phosphate | cytosol | - | Soil773|Soil773.peg.2847 | -
MNXR100844_c | H2O + Inosine → Hypoxanthine + D-Ribose | cytosol | - | Soil773|Soil773.peg.534 | -
MNXR140148_c | D-Ribose + ATP → H+ + ADP + 3 ribose 5 phosphate | cytosol | - | Soil773|Soil773.peg.2529 | -
MNXR106810_c | Alpha-D-Ribose 1-phosphate ⇌ 3 ribose 5 phosphate | cytosol | - | Soil773|Soil773.peg.1125 or Soil773|Soil773.peg.2577 | -
MNXR100845_c | ATP + Inosine → H+ + IMP + ADP | cytosol | - | Soil773|Soil773.peg.2135 | -
MNXR140004_c | IMP + L-Aspartate + GTP → 2 H+ + GDP + Phosphate + Adenylosuccinate | cytosol | - | Soil773|Soil773.peg.1043 | -
MNXR100830_c | IMP + H2O + NAD+ ⇌ H+ + NADH + XMP | cytosol | - | Soil773|Soil773.peg.1239 or Soil773|Soil773.peg.2732 | -
MNXR100384_c | H2O + XMP + ATP + L-Glutamine → 3 H+ + Diphosphate + GMP + AMP + L-Glutamate | cytosol | - | Soil773|Soil773.peg.1238 or Soil773|Soil773.peg.2500 | -
MNXR102029_c | H2O + XMP → Xanthosine + Phosphate | cytosol | - | Soil773|Soil773.peg.881 | -
MNXR105245_c | H2O + Xanthosine → Xanthine + D-Ribose | cytosol | - | Soil773|Soil773.peg.534 | -
MNXR105243_c | Xanthine + 5-Phospho-alpha-D-ribose 1-diphosphate → H+ + Diphosphate + XMP | cytosol | - | Soil773|Soil773.peg.2905 | -
MNXR100383_c | 2 Ammonium + XMP + ATP → 2 H+ + Diphosphate + GMP + AMP | cytosol | - | Soil773|Soil773.peg.1238 | -
MNXR106835_c | IMP + H2O → Hypoxanthine + 3 ribose 5 phosphate | cytosol | - | Soil773|Soil773.peg.1597 | -
MNXR138486_c | H2O + ATP + L-Glutamine + Xanthosine 5'-phosphate → 2 H+ + Diphosphate + GMP + AMP + L-Glutamate | cytosol | - | Soil773|Soil773.peg.1238 or Soil773|Soil773.peg.2500 | -
MNXR138658_c | H2O + Xanthosine 5'-phosphate → Xanthosine + Phosphate | cytosol | - | Soil773|Soil773.peg.2847 | -
MNXR101909_c | H2O + Nicotinate + ATP + 5-Phospho-alpha-D-ribose 1-diphosphate → Diphosphate + Nicotinate D-ribonucleotide + ADP + Phosphate | cytosol | - | Soil773|Soil773.peg.183 | -
MNXR102027_c | Nicotinate D-ribonucleotide + H2O → Nicotinate D-ribonucleoside + Phosphate | cytosol | - | Soil773|Soil773.peg.881 | -
MNXR101960_c | Nicotinate D-ribonucleoside + ATP → H+ + Nicotinate D-ribonucleotide + ADP | cytosol | - | Soil773|Soil773.peg.1884 or Soil773|Soil773.peg.881 | -
MNXR101910_c | Diphosphate + Nicotinate D-ribonucleotide ⇌ Nicotinate + 5-Phospho-alpha-D-ribose 1-diphosphate | cytosol | - | Soil773|Soil773.peg.183 | -
MNXR102011_c | H+ + Nicotinate + Alpha-D-Ribose 1-phosphate → Nicotinate D-ribonucleoside + Phosphate | cytosol | - | - | -
MNXR101980_c | 2 H+ + Quinolinate + 5-Phospho-alpha-D-ribose 1-diphosphate → Diphosphate + CO2 + Nicotinate D-ribonucleotide | cytosol | - | Soil773|Soil773.peg.1608 | -
MNXR101978_c | H+ + Nicotinate D-ribonucleotide + ATP → Diphosphate + Deamino-NAD+ | cytosol | - | Soil773|Soil773.peg.1489 | -
MNXR101897_c | Ammonium + ATP + Deamino-NAD+ → H+ + Diphosphate + AMP + NAD+ | cytosol | - | Soil773|Soil773.peg.1882 | -
MNXR97678_c | H2O + ATP + Deamino-NAD+ + L-Glutamine → H+ + Diphosphate + AMP + NAD+ + L-Glutamate | cytosol | - | Soil773|Soil773.peg.1882 | -
MNXR97624_c | H2O + Deamino-NAD+ ⇌ AMP + Nicotinate D-ribonucleotide | cytosol | - | Soil773|Soil773.peg.1681 | -
MNXR102231_c | Diphosphate + Orotidine 5'-phosphate ⇌ Orotate + 5-Phospho-alpha-D-ribose 1-diphosphate | cytosol | - | Soil773|Soil773.peg.2575 | -
MNXR105142_c | Uracil + 5-Phospho-alpha-D-ribose 1-diphosphate → Diphosphate + UMP | cytosol | - | Soil773|Soil773.peg.1573 | -
MNXR95842_c | Diphosphate + N-(5-Phospho-D-ribosyl)anthranilate ⇌ 2 3 Hydroxyanthranilate + 5-Phospho-alpha-D-ribose 1-diphosphate | cytosol | - | Soil773|Soil773.peg.579 | -
MNXR94889_c | 3 Hydroxyanthranilate + O2 → H+ + 2 Amino 3 carboxymuconate semialdehyde | cytosol | - | Soil773|Soil773.peg.2825 | -
MNXR103396_c | 2 Amino 3 carboxymuconate semialdehyde → H2O + Quinolinate | cytosol | - | Soil773|Soil773.peg.2825 | -
MNXR100464_c | H+ + H2O + Guanine → Ammonium + Xanthine | cytosol | - | Soil773|Soil773.peg.633 | -
MNXR100432_c | ATP + Guanosine → H+ + GMP + ADP | cytosol | - | Soil773|Soil773.peg.2135 | -
MNXR107093_c | D-Xylulose 5-phosphate + Phosphate → H2O + Acetyl phosphate + Glyceraldehyde 3-phosphate | cytosol | - | Soil773|Soil773.peg.1342 | -
MNXR104918_c | Dihydroxyacetone phosphate ⇌ Glyceraldehyde 3-phosphate | cytosol | - | Soil773|Soil773.peg.1088 | -
MNXR138345_c | beta-D-Fructose 1,6-bisphosphate ⇌ Glyceraldehyde 3-phosphate + Dihydroxyacetone phosphate | cytosol | - | Soil773|Soil773.peg.2685 or Soil773|Soil773.peg.3089 | -
MNXR104869_c | D-Xylulose 5-phosphate + D-Erythrose 4-phosphate ⇌ Glyceraldehyde 3-phosphate + 2 β-D-fructofuranose 6-phosphate | cytosol | - | Soil773|Soil773.peg.2690 | -
MNXR104715_c | 2 Sedoheptulose 7-phosphate + Glyceraldehyde 3-phosphate ⇌ D-Erythrose 4-phosphate + 2 β-D-fructofuranose 6-phosphate | cytosol | - | Soil773|Soil773.peg.2190 | -
MNXR99461_c | Sedoheptulose 1 7 bisphosphate ⇌ D-Erythrose 4-phosphate + Dihydroxyacetone phosphate | cytosol | - | Soil773|Soil773.peg.2685 | -
MNXR95764_c | H2O + Dihydroxyacetone phosphate → Dihydroxyacetone + Phosphate | cytosol | - | Soil773|Soil773.peg.2430 | -
MNXR99460_c | D-Fructose 1-phosphate ⇌ D-Glyceraldehyde + Dihydroxyacetone phosphate | cytosol | - | Soil773|Soil773.peg.3089 | -
MNXR95709_c | H+ + NADH + D-Glyceraldehyde ⇌ NAD+ + Glycerol | cytosol | - | Soil773|Soil773.peg.3075 or Soil773|Soil773.peg.75 | -
MNXR95711_c | H+ + D-Glyceraldehyde + NADPH → NADP+ + Glycerol | cytosol | - | Soil773|Soil773.peg.3326 or Soil773|Soil773.peg.3796 | -
MNXR141907_c | H2O + D-Glyceraldehyde + NAD+ → 2 H+ + NADH + Glycerate | cytosol | - | Soil773|Soil773.peg.2258 | -
MNXR141901_c | NAD+ + Glycerate ⇌ H+ + NADH + 2-Hydroxy-3-oxopropanoate | cytosol | - | Soil773|Soil773.peg.657 or Soil773|Soil773.peg.2583 | -
MNXR141902_c | NADP+ + Glycerate ⇌ H+ + 2-Hydroxy-3-oxopropanoate + NADPH | cytosol | - | Soil773|Soil773.peg.657 or Soil773|Soil773.peg.2583 | -
MNXR115936_c | H2O + D-Glyceraldehyde + 2 an oxidized unknown electron carrier → H+ + (R)-Glycerate + a reduced unknown electron carrier | cytosol | - | Soil773|Soil773.peg.936 | -
MNXR116083_c | H+ + NADPH + 2 an oxidized unknown electron carrier ⇌ NADP+ + a reduced unknown electron carrier | cytosol | - | Soil773|Soil773.peg.165 | -
MNXR99877_c_2 | H+ + NADPH + Dihydroxyacetone phosphate → NADP+ + Glycerol 3-phosphate | cytosol | - | Soil773|Soil773.peg.2286 | -
MNXR120583_c | Myristoyl ACP + Glycerol 3-phosphate → 1-tetradecanoyl-sn-glycerol 3-phosphate + Acyl carrier protein | cytosol | - | Soil773|Soil773.peg.2306 | -
MNXR101551_c | Dihydroxyacetone phosphate → Methylglyoxal + Phosphate | cytosol | - | none (spontaneous) | -
MNXR100354_c | H2O + Methylglyoxal → H+ + D-Lactate | cytosol | - | Soil773|Soil773.peg.1784 | -
MNXR106430_c | H2O + Methylglyoxal + NAD+ → 2 H+ + NADH + Pyruvate | cytosol | - | Soil773|Soil773.peg.936 or Soil773|Soil773.peg.858 | -
MNXR103400_c | Iminoaspartate + Dihydroxyacetone phosphate → 2 H2O + Quinolinate + Phosphate | cytosol | - | - | -
MNXR99876_c | H+ + NADH + Dihydroxyacetone phosphate → Glycerol 3-phosphate + NAD+ | cytosol | - | Soil773|Soil773.peg.2286 | -
MNXR115892_c | 2 β-D-fructofuranose 6-phosphate + Phosphate → H2O + D-Erythrose 4-phosphate + Acetyl phosphate | cytosol | - | Soil773|Soil773.peg.1342 | -
MNXR102535_c | 2 D-Glucose 6-phosphate ⇌ 2 β-D-fructofuranose 6-phosphate | cytosol | - | Soil773|Soil773.peg.986 | -
MNXR101382_c | CPD-15979 ⇌ 2 β-D-fructofuranose 6-phosphate | cytosol | - | Soil773|Soil773.peg.2701 | -
MNXR138698_c | ATP + 2 β-D-fructofuranose 6-phosphate → H+ + ADP + beta-D-Fructose 1,6-bisphosphate | cytosol | - | Soil773|Soil773.peg.3092 or Soil773|Soil773.peg.3311 | -
MNXR138109_c | H2O + beta-D-Fructose 1,6-bisphosphate → 2 β-D-fructofuranose 6-phosphate + Phosphate | cytosol | - | Soil773|Soil773.peg.2653 | -
MNXR139083_c | Diphosphate + 2 β-D-fructofuranose 6-phosphate ⇌ H+ + Phosphate + beta-D-Fructose 1,6-bisphosphate | cytosol | - | Soil773|Soil773.peg.3311 | -
MNXR138998_c | ATP + 2 D-Fructose ⇌ ADP + 2 β-D-fructofuranose 6-phosphate | cytosol | - | Soil773|Soil773.peg.1893 | -
MNXR102536_c | alpha-D-glucose 6-phosphate ⇌ 2 β-D-fructofuranose 6-phosphate | cytosol | - | Soil773|Soil773.peg.986 | -
MNXR99910_c | Beta D glucose 6 phosphate C6H11O9P ⇌ 2 β-D-fructofuranose 6-phosphate | cytosol | - | Soil773|Soil773.peg.986 | -
MNXR106811_c | H2O + NADP+ + Glyceraldehyde 3-phosphate → 2 H+ + 3-Phospho-D-glycerate + NADPH | cytosol | - | Soil773|Soil773.peg.936 or Soil773|Soil773.peg.2930 | -
MNXR102547_c | D-Glycerate 2-phosphate ⇌ 3-Phospho-D-glycerate | cytosol | - | Soil773|Soil773.peg.1362 or Soil773|Soil773.peg.3608 | -
MNXR114174_c | H2O + Glyceraldehyde 3-phosphate + NAD+ → 2 H+ + NADH + 3-Phospho-D-glycerate | cytosol | - | Soil773|Soil773.peg.936 or Soil773|Soil773.peg.2930 | -
MNXR102510_c | Sedoheptulose 7-phosphate + ATP ⇌ H+ + Sedoheptulose 1 7 bisphosphate + ADP | cytosol | - | Soil773|Soil773.peg.3311 | -
MNXR104279_c | Sedoheptulose 1 7 bisphosphate + H2O → 2 Sedoheptulose 7-phosphate + Phosphate | cytosol | - | Soil773|Soil773.peg.2653 | -
MNXR107282_c | 6-Phospho-D-gluconate + NAD+ ⇌ H+ + NADH + 2-dehydro-6-phospho-D-gluconate | cytosol | - | Soil773|Soil773.peg.3507 | -
MNXR114219_c | Beta D glucose 6 phosphate C6H11O9P + NAD+ ⇌ H+ + NADH + 6-phospho-D-glucono-1,5-lactone | cytosol | - | Soil773|Soil773.peg.3185 | -
MNXR108139_c | H2O + CDP-4-dehydro-3,6-dideoxy-alpha-D-glucose + NAD+ ⇌ H+ + NADH + CDP-4-dehydro-6-deoxy-D-glucose | cytosol | - | Soil773|Soil773.peg.3380 or Soil773|Soil773.peg.1632 | -
MNXR99237_c | Hydroxymethylglutathione + NAD+ ⇌ H+ + NADH + S-Formylglutathione | cytosol | - | Soil773|Soil773.peg.3075 or Soil773|Soil773.peg.75 | -
MNXR100734_c | L-Homoserine + NADP+ ⇌ H+ + L-Aspartate 4-semialdehyde + NADPH | cytosol | - | Soil773|Soil773.peg.2761 | -
MNXR100735_c | L-Homoserine + NAD+ ⇌ H+ + NADH + L-Aspartate 4-semialdehyde | cytosol | - | Soil773|Soil773.peg.2441 or Soil773|Soil773.peg.2761 | -
MNXR100737_c | ATP + L-Homoserine → H+ + O-Phospho-L-homoserine + ADP | cytosol | - | Soil773|Soil773.peg.2442 | -
MNXR104846_c | O-Phospho-L-homoserine + H2O → L-Threonine + Phosphate | cytosol | - | Soil773|Soil773.peg.2443 | -
MNXR104833_c | L-Threonine → Glycine + Acetaldehyde | cytosol | - | Soil773|Soil773.peg.1766 or Soil773|Soil773.peg.1843 or Soil773|Soil773.peg.749 | -
MNXR95725_c | Ethanol + NAD+ ⇌ H+ + NADH + Acetaldehyde | cytosol | - | Soil773|Soil773.peg.3075 or Soil773|Soil773.peg.75 | -
MNXR95749_c | H2O + Acetaldehyde + NAD+ → 2 H+ + NADH + Acetate | cytosol | - | Soil773|Soil773.peg.858 | -
MNXR95750_c | H2O + NADP+ + Acetaldehyde → 2 H+ + Acetate + NADPH | cytosol | - | Soil773|Soil773.peg.936 | -
MNXR112902_c | 2 Ubiquinol + Acetaldehyde ⇌ Ubiquinone + Ethanol | cytosol | - | Soil773|Soil773.peg.2978 | -
MNXR96457_c | Hydrogen peroxide + Ethanol → 2 H2O + Acetaldehyde | cytosol | - | Soil773|Soil773.peg.839 | -
MNXR95726_c | H+ + NADPH + Acetaldehyde → Ethanol + NADP+ | cytosol | - | Soil773|Soil773.peg.3903 | -
MNXR112902_c | Ethanol + ubiquinone-2 ⇌ 2 Ubiquinol + Acetaldehyde | cytosol | - | Soil773|Soil773.peg.2978 | -
MNXR103402_c | L-Threonine + NAD+ → H+ + NADH + L-2-Amino-3-oxobutanoate | cytosol | - | Soil773|Soil773.peg.1053 | -
MNXR96121_c | L-Allo-threonine + NADP+ ⇌ H+ + L-2-Amino-3-oxobutanoate + NADPH | cytosol | - | Soil773|Soil773.peg.1425 | -
MNXR100313_c_2 | L-2-Amino-3-oxobutanoate + CoA → Acetyl-CoA + Glycine | cytosol | - | Soil773|Soil773.peg.1054 | -
MNXR104714_c | L-Threonine → Ammonium + 2-Oxobutanoate | cytosol | - | Soil773|Soil773.peg.2455 or Soil773|Soil773.peg.2486 | -
MNXR118221_c | L-Threonine + 2-Oxoglutarate + O2 → CO2 + 4-Hydroxy-L-threonine + Succinate | cytosol | - | Soil773|Soil773.peg.2758 | -
MNXR95023_c | 4-Hydroxy-L-threonine + ATP → H+ + ADP + O-Phospho-4-hydroxy-L-threonine | cytosol | - | Soil773|Soil773.peg.2442 | -
MNXR95024_c | H2O + O-Phospho-4-hydroxy-L-threonine → 4-Hydroxy-L-threonine + Phosphate | cytosol | - | Soil773|Soil773.peg.2443 | -
MNXR109874_c | O-Phospho-4-hydroxy-L-threonine + NAD+ → NADH + 3 Amino 2 oxopropyl phosphate + CO2 | cytosol | - | Soil773|Soil773.peg.1940 | -
MNXR104599_c | L-Homoserine + O-Phospho-L-serine → O-Phospho-L-homoserine + L-Serine | cytosol | - | - | -
MNXR101242_c | NADP+ + L-Serine ⇌ H+ + 2-Aminomalonate semialdehyde + NADPH | cytosol | - | Soil773|Soil773.peg.1425 | -
MNXR97797_c | NADP+ + D-Serine ⇌ H+ + 2-Aminomalonate semialdehyde + NADPH | cytosol | - | Soil773|Soil773.peg.1425 | -
MNXR104946_c | Indole + L-Serine → H2O + L-Tryptophan | cytosol | - | Soil773|Soil773.peg.3500 | -
MNXR140843_c | O2 + L-Tryptophan → N Formylkynurenine | cytosol | - | Soil773|Soil773.peg.2045 | -
MNXR104339_c | L-Serine → Ammonium + Pyruvate | cytosol | - | Soil773|Soil773.peg.2771 and Soil773|Soil773.peg.2771 | -
MNXR104348_c | L-Serine → D-Serine | cytosol | - | Soil773|Soil773.peg.2486 | -
MNXR140071_c | NAD+ + D-glucopyranose ⇌ H+ + NADH + D-glucono-1,5-lactone | cytosol | - | Soil773|Soil773.peg.2476 | -
MNXR100698_c | NAD+ + 2 trans 4 Hydroxy L proline ⇌ H+ + NADH + 3 Hydroxy L 1 pyrroline 5 carboxylate | cytosol | - | Soil773|Soil773.peg.1705 | -
MNXR102616_c | 3 Hydroxy L 1 pyrroline 5 carboxylate + 2 H2O + NAD+ ⇌ H+ + NADH + erythro-4-hydroxy-L-glutamate | cytosol | - | Soil773|Soil773.peg.2252 | -
MNXR105368_c | 3 Hydroxy L 1 pyrroline 5 carboxylate + 2 H2O + NADP+ ⇌ H+ + NADPH + erythro-4-hydroxy-L-glutamate | cytosol | - | Soil773|Soil773.peg.2252 | -
MNXR100699_c | NADP+ + 2 trans 4 Hydroxy L proline ⇌ H+ + 3 Hydroxy L 1 pyrroline 5 carboxylate + NADPH | cytosol | - | Soil773|Soil773.peg.1705 | -
MNXR114634_c | (R)-2-hydroxyglutarate + NAD+ ⇌ H+ + NADH + 2-Oxoglutarate | cytosol | - | Soil773|Soil773.peg.1577 | -
MNXR102243_c | H+ + 2-Oxoglutarate → CO2 + Succinic semialdehyde | cytosol | - | Soil773|Soil773.peg.2931 | -
MNXR104542_c | CoA + Succinic semialdehyde + NADP+ ⇌ H+ + NADPH + Succinyl-CoA | cytosol | - | Soil773|Soil773.peg.936 or Soil773|Soil773.peg.2930 | -
MNXR115983_c | D-threo-isocitrate + NADP+ ⇌ CO2 + 2-Oxoglutarate + NADPH | cytosol | - | Soil773|Soil773.peg.70 | -
MNXR100245_c | 2 H+ + 2-Oxoglutarate + L-Glutamine + 4 Reducedferredoxin → 4 L-Glutamate + 4 Oxidizedferredoxin | cytosol | - | Soil773|Soil773.peg.3415 | -
R11768_c | H2O + 2 5 Dioxopentanoate + NAD+ ⇌ H+ + NADH + 2-Oxoglutarate | cytosol | - | Soil773|Soil773.peg.936 or Soil773|Soil773.peg.858 | -
MNXR100022_c | H+ + UTP + D-Glucose 1-phosphate → Diphosphate + UDPglucose | cytosol | - | Soil773|Soil773.peg.1288 | -
MNXR138907_c | UDPglucose ⇌ UDPgalactose | cytosol | - | Soil773|Soil773.peg.1629 or Soil773|Soil773.peg.2412 or Soil773|Soil773.peg.2713 | -
MNXR138916_c | Alpha-D-Galactose 1-phosphate + UDPglucose ⇌ D-Glucose 1-phosphate + UDPgalactose | cytosol | - | - | -
MNXR100243_c | H+ + ATP + D-Glucose 1-phosphate → Diphosphate + ADPglucose | cytosol | - | Soil773|Soil773.peg.1288 | -
MNXR100223_c | ADPglucose → H+ + ADP + Glycogen | cytosol | - | - | -
MNXR100214_c | Phosphate + Glycogen → D-Glucose 1-phosphate | cytosol | - | - | -
MNXR102548_c | D-Glucose 1-phosphate ⇌ D-Glucose 6-phosphate | cytosol | - | Soil773|Soil773.peg.1125 or Soil773|Soil773.peg.2282 | -
MNXR99909_c | D-Glucose 6-phosphate ⇌ Beta D glucose 6 phosphate C6H11O9P | cytosol | - | Soil773|Soil773.peg.986 | -
MNXR99903_c | NADP+ + Beta D glucose 6 phosphate C6H11O9P → H+ + 6-phospho-D-glucono-1,5-lactone + NADPH | cytosol | - | Soil773|Soil773.peg.3185 | -
MNXR107081_c | beta D Glucose + ATP ⇌ H+ + Beta D glucose 6 phosphate C6H11O9P + ADP | cytosol | - | Soil773|Soil773.peg.2281 | -
MNXR99911_c | alpha-D-glucose 6-phosphate ⇌ Beta D glucose 6 phosphate C6H11O9P | cytosol | - | Soil773|Soil773.peg.986 | -
MNXR140129_c | α-D-glucopyranose 1-phosphate ⇌ 2 D-Glucose 6-phosphate | cytosol | - | Soil773|Soil773.peg.1125 or Soil773|Soil773.peg.2577 | -
R11783_c | 2 D-Glucose 6-phosphate + ADPglucose ⇌ Alpha,alpha'-Trehalose 6-phosphate + ADP | cytosol | - | Soil773|Soil773.peg.1878 | -
MNXR104926_c | H2O + Alpha,alpha'-Trehalose 6-phosphate → TRHL + Phosphate | cytosol | - | Soil773|Soil773.peg.1876 | -
MNXR95163_c | TRHL + H2O ⇌ 2 D-Glucose | cytosol | - | Soil773|Soil773.peg.2477 | -
MNXR134274_c | D-Glucose ⇌ beta D Glucose | cytosol | - | Soil773|Soil773.peg.2487 | -
MNXR105077_c | alpha-D-glucose 6-phosphate + UDPglucose ⇌ 2 UDP + Alpha,alpha'-Trehalose 6-phosphate | cytosol | - | Soil773|Soil773.peg.1878 | -
MNXR101935_c | UDP + ATP ⇌ UTP + ADP | cytosol | - | Soil773|Soil773.peg.1249 | -
MNXR102055_c | UTP + H2O → H+ + Diphosphate + UMP | cytosol | - | Soil773|Soil773.peg.1681 | -
MNXR102056_c | H2O + ITP → H+ + Diphosphate + IMP | cytosol | - | Soil773|Soil773.peg.550 | -
MNXR100460_c | H+ + GDP + Phosphoenolpyruvate → Pyruvate + GTP | cytosol | - | Soil773|Soil773.peg.2683 | -
MNXR107146_c | Oxaloacetate + L-arogenate ⇌ L-Aspartate + Prephenate | cytosol | - | Soil773|Soil773.peg.2323 | -
MNXR96059_c | H2O + ATP + L-Glutamine + L-Aspartate → H+ + Diphosphate + AMP + L-Asparagine + L-Glutamate | cytosol | - | Soil773|Soil773.peg.1109 or Soil773|Soil773.peg.3818 | -
MNXR96056_c | L-Asparagine + H2O → Ammonium + L-Aspartate | cytosol | - | Soil773|Soil773.peg.1663 or Soil773|Soil773.peg.423 | -
MNXR96077_c | H+ + L-Aspartate → CO2 + Beta-Alanine | cytosol | - | Soil773|Soil773.peg.987 | -
MNXR96091_c | Ubiquinone-8 + L-Aspartate → H+ + Ubiquinol-8 + Iminoaspartate | cytosol | - | - | -
MNXR96085_c | ATP + L-Aspartate → 4-Phospho-L-aspartate + ADP | cytosol | - | Soil773|Soil773.peg.1811 | -
MNXR96039_c | H+ + 4-Phospho-L-aspartate + NADPH → L-Aspartate 4-semialdehyde + NADP+ + Phosphate | cytosol | - | Soil773|Soil773.peg.3506 | -
MNXR96060_c | 2 Ammonium + ATP + L-Aspartate → H+ + Diphosphate + AMP + L-Asparagine | cytosol | - | Soil773|Soil773.peg.1109 | -
MNXR95949_c | L-Citrulline + ATP + L-Aspartate → H+ + Diphosphate + AMP + L Argininosuccinate | cytosol | - | Soil773|Soil773.peg.951 | -
MNXR96094_c | O2 + L-Aspartate → H+ + Hydrogen peroxide + Iminoaspartate | cytosol | - | Soil773|Soil773.peg.103 | -
MNXR103121_c | Prephenate + NAD+ → NADH + CO2 + 3-(4-Hydroxyphenyl)pyruvate | cytosol | - | Soil773|Soil773.peg.1218 or Soil773|Soil773.peg.1349 | -
MNXR113232_c | H2O + L-Tyrosine + NAD+ ⇌ H+ + NADH + 2 Ammonium + 3-(4-Hydroxyphenyl)pyruvate | cytosol | - | Soil773|Soil773.peg.3463 | -
MNXR138717_c | H+ + Prephenate → CO2 + H2O + Phenylpyruvate | cytosol | - | Soil773|Soil773.peg.1350 | -
MNXR103122_c | NADP+ + Prephenate → CO2 + 3-(4-Hydroxyphenyl)pyruvate + NADPH | cytosol | - | Soil773|Soil773.peg.1218 | -
MNXR106478_c | ATP + NDP → ADP + 2 a nucleoside triphosphate | cytosol | - | Soil773|Soil773.peg.1249 | -
MNXR100304_c | H2O + Glyoxylate + NAD+ ⇌ 2 H+ + NADH + Oxalate | cytosol | - | Soil773|Soil773.peg.2258 | -
MNXR102233_c | H+ + Oxalate → CO2 + Formate | cytosol | - | Soil773|Soil773.peg.720 | -
R11617_c | H2O + oxamate ⇌ 2 Ammonium + Oxalate | cytosol | - | Soil773|Soil773.peg.854 | -
MNXR100763_c | H2O + Pyridoxamine 5'-phosphate → Pyridoxamine + Phosphate | cytosol | - | - | -
MNXR103365_c | Ammonium + 2 H2O + Pyridoxal + 0.5 O2 ⇌ 2 Hydrogen peroxide + Pyridoxamine | cytosol | - | Soil773|Soil773.peg.1709 | -
MNXR103367_c | H2O + O2 + Pyridoxamine → 2 Ammonium + Hydrogen peroxide + Pyridoxal | cytosol | - | Soil773|Soil773.peg.1709 | -
MNXR103361_c | ATP + Pyridoxal → H+ + Pyridoxal 5'-phosphate + ADP | cytosol | - | - | -
MNXR103366_c | Pyridoxine + NADP+ ⇌ H+ + Pyridoxal + NADPH | cytosol | - | Soil773|Soil773.peg.2365 | -
MNXR103355_c | H2O + Pyridoxamine 5'-phosphate + O2 → Ammonium + Pyridoxal 5'-phosphate + Hydrogen peroxide | cytosol | - | Soil773|Soil773.peg.1709 | -
MNXR116785_c | CoA + H2O + NAD+ + (S)-methylmalonate-semialdehyde → H+ + NADH + Bicarbonate + Propanoyl-CoA | cytosol | - | Soil773|Soil773.peg.936 | -
MNXR100482_c | CO2 + H2O ⇌ H+ + Bicarbonate | cytosol | - | Soil773|Soil773.peg.937 (can also be spontaneous) | -
MNXR101411_c | ATP + Dimethylacryloyl CoA + Bicarbonate → H+ + ADP + Phosphate + 3 Methylglutaconyl CoA | cytosol | - | Soil773|Soil773.peg.3469 or Soil773|Soil773.peg.3544 | -
MNXR107307_c | HMG CoA ⇌ H2O + 3 Methylglutaconyl CoA | cytosol | - | Soil773|Soil773.peg.3543 | -